GCF_009696405.1 (pascalaldo/bigg_models_data): Transport, Inner Membrane
Organism: an organism or community that the file does not name
54 reactions and 58 genes.
The model file names no subsystems; reactions are grouped by the subsystem or pathway that their identifiers have in BiGG, VMH, KEGG or MetaCyc, so a group may be only a fragment of its pathway.

1. 1,2 diacylglycerol transport via flipping (periplasm to cytoplasm, n-C16:0)
   1,2-Diacyl-sn-glycerol (dihexadecanoyl, n-C16:0) [periplasm] -> 1,2-Diacyl-sn-glycerol (dihexadecanoyl, n-C16:0) [cytosol]
   MetaNetX MNXR94678

2. 3OXOADPt LPAREN pp RPAREN
   3-Oxoadipate [periplasm] + H+ [periplasm] -> 3-Oxoadipate [cytosol] + H+ [cytosol]
   MetaNetX MNXR94969

3. Adenine transport via proton symport (reversible) (periplasm)
   Adenine [periplasm] + H+ [periplasm] -> Adenine [cytosol] + H+ [cytosol]
   Genes: CLOINNGCF_009696405_05215
   Rhea 28719, 28720; MetaNetX MNXR95446

4. AEP transport via ABC system periplasm
   2-Aminoethylphosphonate [periplasm] + ATP [cytosol] + H2O [cytosol] -> 2-Aminoethylphosphonate [cytosol] + ADP [cytosol] + H+ [cytosol] + Phosphate [cytosol]
   Genes: CLOINNGCF_009696405_20570 or (CLOINNGCF_009696405_20175 and CLOINNGCF_009696405_20180 and CLOINNGCF_009696405_21445)
   Rhea 32775, 32776; MetaNetX MNXR95498

5. Quorum signal AI-2 exporter
   (2R,4S)-2-methyl-2,3,3,4-tetrahydroxytetrahydrofuran [cytosol] -> (2R,4S)-2-methyl-2,3,3,4-tetrahydroxytetrahydrofuran [periplasm]
   Genes: CLOINNGCF_009696405_20280

6. D-alanyl-D-alanine (DalaDala) transport via ABC system (periplasm)
   D-Alanyl-D-alanine [periplasm] + ATP [cytosol] + H2O [cytosol] -> ADP [cytosol] + D-Alanyl-D-alanine [cytosol] + H+ [cytosol] + Phosphate [cytosol]
   Genes: CLOINNGCF_009696405_07810 or CLOINNGCF_009696405_07815 or (CLOINNGCF_009696405_07810 and CLOINNGCF_009696405_07815)
   MetaNetX MNXR95677

7. L-aspartate transport via ABC system (periplasm), EC 3.6.3.21
   L-Aspartate [periplasm] + ATP [cytosol] + H2O [cytosol] -> ADP [cytosol] + L-Aspartate [cytosol] + H+ [cytosol] + Phosphate [cytosol]
   Genes: CLOINNGCF_009696405_01265 or CLOINNGCF_009696405_18135
   Rhea 29039, 29040; MetaNetX MNXR96103

8. Succinate:aspartate antiporter (periplasm)
   L-Aspartate [periplasm] + Succinate [cytosol] <-> L-Aspartate [cytosol] + Succinate [periplasm]
   Genes: CLOINNGCF_009696405_00415
   Rhea 29343, 29344; MetaNetX MNXR104611

9. Succinate:fumarate antiporter (periplasm)
   Fumarate [periplasm] + Succinate [cytosol] <-> Fumarate [cytosol] + Succinate [periplasm]
   Genes: CLOINNGCF_009696405_00415
   Rhea 29323, 29324; MetaNetX MNXR104633

10. Succinate:malate antiporter (periplasm)
   L-Malate [periplasm] + Succinate [cytosol] <-> L-Malate [cytosol] + Succinate [periplasm]
   Genes: CLOINNGCF_009696405_00415
   Rhea 29327, 29328; MetaNetX MNXR97456

11. Calcium transport via ABC system (periplasm), EC 3.6.3.8
   ATP [cytosol] + Calcium [periplasm] + H2O [cytosol] -> ADP [cytosol] + Calcium [cytosol] + H+ [cytosol] + Phosphate [cytosol]
   Genes: CLOINNGCF_009696405_16345
   Rhea 18105, 18106; MetaNetX MNXR96434

12. Cellobiose transport via PEPPyr PTS
   Cellobiose [extracellular space] + Phosphoenolpyruvate [cytosol] -> 6-Phospho-beta-D-glucosyl-(1,4)-D-glucose [cytosol] + Pyruvate [cytosol]
   Genes: CLOINNGCF_009696405_16725 or (CLOINNGCF_009696405_00250 and CLOINNGCF_009696405_07785) or (CLOINNGCF_009696405_07405 and CLOINNGCF_009696405_07415) or (CLOINNGCF_009696405_00250 and CLOINNGCF_009696405_01205 and CLOINNGCF_009696405_07785) or (CLOINNGCF_009696405_00250 and CLOINNGCF_009696405_07785 and CLOINNGCF_009696405_16675) or (CLOINNGCF_009696405_00250 and CLOINNGCF_009696405_07415 and CLOINNGCF_009696405_07785 and CLOINNGCF_009696405_16675) or (CLOINNGCF_009696405_00250 and CLOINNGCF_009696405_07405 and CLOINNGCF_009696405_07415 and CLOINNGCF_009696405_07785 and CLOINNGCF_009696405_16675)
   MetaNetX MNXR96586

13. CO2 transporter via diffusion (periplasm)
   CO2 [periplasm] <-> CO2 [cytosol]
   Genes: none (spontaneous)
   MetaNetX MNXR96810

14. Co transport via diffusion (periplasm to cytosol)
   Carbon monoxide [periplasm] <-> Carbon monoxide [cytosol]
   Genes: none (spontaneous)
   MetaNetX MNXR96863

15. D-alanine transport via ABC peptide transporter
   D-Alanine [periplasm] + ATP [cytosol] + H2O [cytosol] -> ADP [cytosol] + D-Alanine [cytosol] + H+ [cytosol] + Phosphate [cytosol]
   Genes: CLOINNGCF_009696405_08290

16. FAD transporter, periplasm
   FAD [cytosol] -> FAD [periplasm]
   Genes: CLOINNGCF_009696405_07665

17. Formaldehyde transport via diffusion (periplasm)
   Formaldehyde [periplasm] <-> Formaldehyde [cytosol]
   Genes: none (spontaneous)
   MetaNetX MNXR99238

18. Iron (II) transport via ABC system (GTP) (periplasm)
   Fe2+ [periplasm] + GTP [cytosol] + H2O [cytosol] -> Fe2+ [cytosol] + GDP [cytosol] + H+ [cytosol] + Phosphate [cytosol]
   Genes: CLOINNGCF_009696405_09185 or CLOINNGCF_009696405_13730
   MetaNetX MNXR99502

19. Iron (III) transport via ABC system (GTP) (periplasm)
   Iron (Fe3+) [periplasm] + GTP [cytosol] + H2O [cytosol] -> Iron (Fe3+) [cytosol] + GDP [cytosol] + H+ [cytosol] + Phosphate [cytosol]
   Genes: CLOINNGCF_009696405_09185
   MetaNetX MNXR99513

20. FMN transporter, periplasm
   FMN C17H19N4O9P [cytosol] -> FMN C17H19N4O9P [periplasm]
   Genes: CLOINNGCF_009696405_07665

21. Fructose transport via PEP:Pyr PTS (f6p generating) (periplasm)
   D-Fructose [periplasm] + Phosphoenolpyruvate [cytosol] -> D-Fructose 6-phosphate [cytosol] + Pyruvate [cytosol]
   Genes: (CLOINNGCF_009696405_00070 and CLOINNGCF_009696405_13335) or (CLOINNGCF_009696405_00070 and CLOINNGCF_009696405_21175) or (CLOINNGCF_009696405_19405 and CLOINNGCF_009696405_21175)
   MetaNetX MNXR99662

22. D-fructose transport via PEP:Pyr PTS (periplasm)
   D-Fructose [periplasm] + Phosphoenolpyruvate [cytosol] -> D-Fructose 1-phosphate [cytosol] + Pyruvate [cytosol]
   Genes: CLOINNGCF_009696405_08190
   MetaNetX MNXR99661

23. Fumarate transport via proton symport (3 H) (periplasm)
   Fumarate [periplasm] + 3 H+ [periplasm] -> Fumarate [cytosol] + 3 H+ [cytosol]
   Genes: CLOINNGCF_009696405_00415
   MetaNetX MNXR99712

24. D-galactose transport via ABC system (periplasm), EC 3.6.3.17
   ATP [cytosol] + D-Galactose [periplasm] + H2O [cytosol] -> ADP [cytosol] + D-Galactose [cytosol] + H+ [cytosol] + Phosphate [cytosol]
   Genes: CLOINNGCF_009696405_10015 or CLOINNGCF_009696405_10020 or (CLOINNGCF_009696405_10015 and CLOINNGCF_009696405_10020) or (CLOINNGCF_009696405_10015 and CLOINNGCF_009696405_17620)
   MetaNetX MNXR100023

25. D-glucose transport via ABC system (periplasm), EC 3.6.3.17
   ATP [cytosol] + D-Glucose [periplasm] + H2O [cytosol] -> ADP [cytosol] + D-Glucose [cytosol] + H+ [cytosol] + Phosphate [cytosol]
   Genes: CLOINNGCF_009696405_10015 or CLOINNGCF_009696405_10020 or CLOINNGCF_009696405_20175 or (CLOINNGCF_009696405_10015 and CLOINNGCF_009696405_10020) or (CLOINNGCF_009696405_10015 and CLOINNGCF_009696405_17620)
   MetaNetX MNXR100236

26. D-glucose transport via PEP:Pyr PTS (periplasm)
   D-Glucose [periplasm] + Phosphoenolpyruvate [cytosol] -> D-Glucose 6-phosphate [cytosol] + Pyruvate [cytosol]
   Genes: CLOINNGCF_009696405_16735 or (CLOINNGCF_009696405_00070 and CLOINNGCF_009696405_13335) or (CLOINNGCF_009696405_00070 and CLOINNGCF_009696405_21175) or (CLOINNGCF_009696405_19405 and CLOINNGCF_009696405_21175)
   MetaNetX MNXR100237

27. Glycerol transport via channel (periplasm)
   Glycerol [cytosol] <-> Glycerol [periplasm]
   Genes: none (spontaneous)
   Rhea 29675, 29676; MetaNetX MNXR100343

28. Guanine transport in via proton symport (periplasm)
   Guanine [periplasm] + H+ [periplasm] -> Guanine [cytosol] + H+ [cytosol]
   Genes: CLOINNGCF_009696405_01010
   MetaNetX MNXR100466

29. H2O transport via diffusion (periplasm)
   H2O [periplasm] <-> H2O [cytosol]
   Genes: none (spontaneous)
   Rhea 29667, 29668; MetaNetX MNXR98641

30. Hydrogen transport diffusion (periplasm)
   Hydrogen [periplasm] <-> Hydrogen [cytosol]
   Genes: none (spontaneous)
   MetaNetX MNXR100495

31. H+/K+ gastric/non-gastric P-ATPase and ABC ATPase (periplasm), EC 3.6.3.10, 3.6.3.12
   ATP [cytosol] + H2O [cytosol] + Potassium [periplasm] -> ADP [cytosol] + H+ [periplasm] + Potassium [cytosol] + Phosphate [cytosol]
   Genes: CLOINNGCF_009696405_15945 and CLOINNGCF_009696405_15950
   Rhea 16777, 16778; MetaNetX MNXR100657

32. Hypoxanthine transport in via proton symport (periplasm)
   H+ [periplasm] + Hypoxanthine [periplasm] -> H+ [cytosol] + Hypoxanthine [cytosol]
   Genes: CLOINNGCF_009696405_01010
   MetaNetX MNXR100748

33. 2-O-alpha-mannosyl-D-glycerate transport via PEP:Pyr PTS (periplasm)
   2(alpha-D-Mannosyl)-D-glycerate [periplasm] + Phosphoenolpyruvate [cytosol] -> 2(alpha-D-Mannosyl-6-phosphate)-D-glycerate [cytosol] + Pyruvate [cytosol]
   Genes: CLOINNGCF_009696405_08200
   MetaNetX MNXR101394

34. Magnesium transport in via proton symport (periplasm)
   H+ [periplasm] + Magnesium [periplasm] -> H+ [cytosol] + Magnesium [cytosol]
   Genes: CLOINNGCF_009696405_15885
   MetaNetX MNXR101553

35. Manganese transport in via permease (no H+)
   Manganese [cytosol] -> Manganese [periplasm]
   Genes: CLOINNGCF_009696405_03325

36. Mannitol transport via PEP:Pyr PTS (periplasm)
   D-Mannitol [periplasm] + Phosphoenolpyruvate [cytosol] -> D-Mannitol 1-phosphate [cytosol] + Pyruvate [cytosol]
   Genes: CLOINNGCF_009696405_16625 or (CLOINNGCF_009696405_03415 and CLOINNGCF_009696405_12700) or (CLOINNGCF_009696405_12065 and CLOINNGCF_009696405_12070)
   MetaNetX MNXR101677

37. Phosphatidate transport via ABC system (n-C16:0, periplasm)
   ATP [cytosol] + H2O [cytosol] + 1,2-dihexadecanoyl-sn-glycerol 3-phosphate [cytosol] -> ADP [cytosol] + H+ [cytosol] + 1,2-dihexadecanoyl-sn-glycerol 3-phosphate [periplasm] + Phosphate [cytosol]
   Genes: CLOINNGCF_009696405_04735 or CLOINNGCF_009696405_10700 or CLOINNGCF_009696405_14705
   MetaNetX MNXR102307

38. Phosphatidylglycerol transport via ABC system (n-C16:0, periplasm)
   ATP [cytosol] + H2O [cytosol] + Phosphatidylglycerol (dihexadecanoyl, n-C16:0) [cytosol] -> ADP [cytosol] + H+ [cytosol] + Phosphatidylglycerol (dihexadecanoyl, n-C16:0) [periplasm] + Phosphate [cytosol]
   Genes: CLOINNGCF_009696405_04735 or CLOINNGCF_009696405_10700 or CLOINNGCF_009696405_14705
   MetaNetX MNXR102519

39. Phosphatidylglycerophosphate transport via ABC system (n-C16:0, periplasm)
   ATP [cytosol] + H2O [cytosol] + Phosphatidylglycerophosphate (dihexadecanoyl, n-C16:0) [cytosol] -> ADP [cytosol] + H+ [cytosol] + Phosphatidylglycerophosphate (dihexadecanoyl, n-C16:0) [periplasm] + Phosphate [cytosol]
   Genes: CLOINNGCF_009696405_04735 or CLOINNGCF_009696405_10700 or CLOINNGCF_009696405_14705
   MetaNetX MNXR102553

40. L-Prolinylglycine (Pro-Gly) transport via ABC system (periplasm)
   ATP [cytosol] + H2O [cytosol] + L-Prolinylglycine [periplasm] -> ADP [cytosol] + H+ [cytosol] + Phosphate [cytosol] + L-Prolinylglycine [cytosol]
   Genes: CLOINNGCF_009696405_07810 or CLOINNGCF_009696405_07815 or (CLOINNGCF_009696405_07810 and CLOINNGCF_009696405_07815)
   MetaNetX MNXR103190

41. Putrescine/ornithine antiporter (periplasm)
   Ornithine [cytosol] + Putrescine [periplasm] <-> Ornithine [periplasm] + Putrescine [cytosol]
   Rhea 28827, 28828; MetaNetX MNXR103336

42. Putrescine transport via ABC system (periplasm), EC 3.6.3.31
   ATP [cytosol] + H2O [cytosol] + Putrescine [periplasm] -> ADP [cytosol] + H+ [cytosol] + Phosphate [cytosol] + Putrescine [cytosol]
   Genes: CLOINNGCF_009696405_20175
   Rhea 29995, 29996; MetaNetX MNXR103338

43. R 3 Hydroxy acid transport diffusion C100   periplasm
   3 hydroxydecanoic acid [periplasm] <-> 3 hydroxydecanoic acid [cytosol]

44. R 3 Hydroxy acid transport diffusion C101   periplasm
   3 Hydroxy 4Z decenic acid [periplasm] <-> 3 Hydroxy 4Z decenic acid [cytosol]

45. Chromate transport via ABC system (periplasm)
   ATP [cytosol] + Chromate [periplasm] + H2O [cytosol] -> ADP [cytosol] + Chromate [cytosol] + H+ [cytosol] + Phosphate [cytosol]
   Genes: CLOINNGCF_009696405_03440 or CLOINNGCF_009696405_21450
   MetaNetX MNXR96912

46. Chromate transport out via proton antiport (cytoplasm to periplasm)
   Chromate [cytosol] + H+ [periplasm] -> Chromate [periplasm] + H+ [cytosol]
   Genes: CLOINNGCF_009696405_05795
   MetaNetX MNXR96913

47. L-cysteine export via ABC system (cytoplasm to periplasm), EC 3.6.3.21
   ATP [cytosol] + L-Cysteine [cytosol] + H2O [cytosol] -> ADP [cytosol] + L-Cysteine [periplasm] + H+ [cytosol] + Phosphate [cytosol]
   Genes: CLOINNGCF_009696405_13380
   Rhea 29783, 29784; MetaNetX MNXR97026

48. L-cysteine uptake via ABC system (periplasm), EC 3.6.3.21
   ATP [cytosol] + L-Cysteine [periplasm] + H2O [cytosol] -> ADP [cytosol] + L-Cysteine [cytosol] + H+ [cytosol] + Phosphate [cytosol]
   Genes: CLOINNGCF_009696405_01385 or CLOINNGCF_009696405_16475
   Rhea 29783, 29784; MetaNetX MNXR97025

49. L-cysteine export via facilitated transport
   L-Cysteine [cytosol] -> L-Cysteine [periplasm]
   Genes: CLOINNGCF_009696405_18905 or CLOINNGCF_009696405_19670
   Rhea 29655, 29656; MetaNetX MNXR97029

50. Glutathione export via ABC system (cytoplasm to periplasm)
   ATP [cytosol] + Reduced glutathione [cytosol] + H2O [cytosol] -> ADP [cytosol] + Reduced glutathione [periplasm] + H+ [cytosol] + Phosphate [cytosol]
   Genes: CLOINNGCF_009696405_13380 or CLOINNGCF_009696405_15385
   Rhea 29787, 29788; MetaNetX MNXR100447

51. Reduced glutathione via ABC system (periplasm)
   ATP [cytosol] + Reduced glutathione [periplasm] + H2O [cytosol] -> ADP [cytosol] + Reduced glutathione [cytosol] + H+ [cytosol] + Phosphate [cytosol]
   Genes: CLOINNGCF_009696405_07810
   Rhea 29787, 29788; MetaNetX MNXR100448

52. L-valine transport via ABC system (periplasm)
   ATP [cytosol] + H2O [cytosol] + L-Valine [periplasm] -> ADP [cytosol] + H+ [cytosol] + Phosphate [cytosol] + L-Valine [cytosol]
   Genes: CLOINNGCF_009696405_08290 or CLOINNGCF_009696405_08295 or (CLOINNGCF_009696405_08290 and CLOINNGCF_009696405_08295) or (CLOINNGCF_009696405_08295 and CLOINNGCF_009696405_08305) or (CLOINNGCF_009696405_08290 and CLOINNGCF_009696405_08295 and CLOINNGCF_009696405_08305)
   Rhea 29803, 29804; MetaNetX MNXR105187

53. L-valine transport out via proton antiport (periplasm)
   H+ [periplasm] + L-Valine [cytosol] -> H+ [cytosol] + L-Valine [periplasm]
   Genes: CLOINNGCF_009696405_12630

54. L-valine reversible transport via proton symport (periplasm)
   H+ [periplasm] + L-Valine [periplasm] -> H+ [cytosol] + L-Valine [cytosol]
   Genes: CLOINNGCF_009696405_12630
   MetaNetX MNXR105188